Nicotinate and nicotinamide metabolism in Scheffersomyces stipitis
Subsystem of Pichia stipitis (Fxe/biomodels), a genome-scale metabolic model of Scheffersomyces stipitis. It holds 26 reactions.

reaction | equation | compartment | EC | gene rule | PMID
L-aspartate:oxygen oxidoreductase | Oxygen + L-Aspartate -> H2O2 + Iminoaspartate | cytosol | - | - | -
glycerone phosphate:iminosuccinate alkyltransferase (cyclizing) | Glycerone phosphate + Iminoaspartate -> 2 H2O + Orthophosphate + Pyridine-2,3-dicarboxylate | cytosol | - | - | -
Nicotinate-nucleotide:pyrophosphate phosphoribosyltransferase | 5-Phospho-alpha-D-ribose 1-diphosphate + Pyridine-2,3-dicarboxylate -> Diphosphate + CO2 + Nicotinate D-ribonucleotide | cytosol | - | - | -
ATP:nicotinamide-nucleotide adenylyltransferase | ATP + Nicotinate D-ribonucleotide -> Diphosphate + Deamino-NAD+ | cytosol | - | - | -
Deamido-NAD+:L-glutamine amido-ligase (AMP-forming) | ATP + H2O + L-Glutamine + Deamino-NAD+ -> NAD+ + Diphosphate + AMP + L-Glutamate | cytosol | - | - | -
Nicotinate D-ribonucleoside:orthophosphate ribosyltransferase | Orthophosphate + Nicotinate D-ribonucleoside <-> H+ + alpha-D-Ribose 1-phosphate + Nicotinate | cytosol | - | - | -
Nicotinate D-ribonucleotide:diphosphate phosphoribosyltransferase | 5-Phospho-alpha-D-ribose 1-diphosphate + Nicotinate -> Diphosphate + Nicotinate D-ribonucleotide | cytosol | - | - | -
Nicotinamide amidohydrolase | H2O + Nicotinamide <-> NH3 + Nicotinate | cytosol | - | - | -
Transferring phosphorus-containing groups | ATP + Nicotinate D-ribonucleoside -> ADP + Nicotinate D-ribonucleotide | cytosol | - | - | -
Transferases | ATP + Nicotinate D-ribonucleoside -> ADP + Nicotinate D-ribonucleotide | cytosol | - | - | -
Transferring phosphorus-containing groups | ATP + Nicotinate D-ribonucleoside -> ADP + Nicotinate D-ribonucleotide | mitochondria | - | - | -
ATP:nicotinamide-nucleotide adenylyltransferase | ATP + Nicotinate D-ribonucleotide -> Diphosphate + Deamino-NAD+ | mitochondria | - | - | -
Deamido-NAD+:L-glutamine amido-ligase (AMP-forming) | ATP + H2O + L-Glutamine + Deamino-NAD+ -> NAD+ + Diphosphate + L-Glutamate + AMP | mitochondria | - | - | -
Transferases | ATP + Nicotinate D-ribonucleoside -> ADP + Nicotinate D-ribonucleotide | mitochondria | - | - | -
ATP:NAD+ 2'-phosphotransferase | ATP + NAD+ -> ADP + NADP+ | cytosol | - | - | -
ATP:NAD+ 2'-phosphotransferase | NAD+ + ATP -> ADP + NADP+ | mitochondria | - | - | -
ATP:NADH 2'-phosphotransferase | NADH + ATP -> ADP + NADPH | mitochondria | - | - | -
NADP+ 2'-phosphohydrolase | H2O + NADP+ -> Orthophosphate + NAD+ | cytosol | - | - | -
NAD+ glycohydrolase | H2O + NAD+ <-> ADP-ribose + Nicotinamide | cytosol | - | - | -
Nicotinamide amidohydrolase | H2O + Nicotinamide <-> NH3 + Nicotinate | mitochondria | - | - | -
Nicotinate D-ribonucleotide:diphosphate phosphoribosyltransferase | Nicotinate + 5-Phospho-alpha-D-ribose 1-diphosphate -> Diphosphate + Nicotinate D-ribonucleotide | mitochondria | - | - | -
NAD+ phosphohydrolase | NAD+ + H2O -> AMP + Nicotinamide D-ribonucleotide | mitochondria | - | - | -
ATP:nicotinamide-nucleotide adenylyltransferase | ATP + Nicotinamide D-ribonucleotide -> NAD+ + Diphosphate | mitochondria | - | - | -
NAD+ phosphohydrolase | H2O + NAD+ -> AMP + Nicotinamide D-ribonucleotide | cytosol | - | - | -
ATP:nicotinamide-nucleotide adenylyltransferase | ATP + Nicotinamide D-ribonucleotide -> NAD+ + Diphosphate | cytosol | - | - | -
ATP:nicotinamide-nucleotide adenylyltransferase | ATP + Nicotinamide D-ribonucleotide -> NAD+ + Diphosphate | cytosol | - | - | -